Cardiolipin Biosynthesis CL(8:0/11:0/a-15:0/i-16:0) (SMP0305632)

Organism: Mus musculus
Category: Metabolite Pathway / Metabolic

Summary
Cardiolipin (CL) is an important component of the inner mitochondrial membrane where it constitutes about 20% of the total lipid composition. It is essential for the optimal function of numerous enzymes that are involved in mitochondrial energy metabolism (Wikipedia). Cardiolipin biosynthesis occurs mainly in the mitochondria, but there also exists an alternative synthesis route for CDP-diacylglycerol that takes place in the endoplasmic reticulum. This second route may supplement this pathway. All membrane-localized enzymes are coloured dark green in the image. First, dihydroxyacetone phosphate (or glycerone phosphate) from glycolysis is used by the cytosolic enzyme glycerol-3-phosphate dehydrogenase [NAD(+)] to synthesize sn-glycerol 3-phosphate. Second, the mitochondrial outer membrane enzyme glycerol-3-phosphate acyltransferase esterifies an acyl-group to the sn-1 position of sn-glycerol 3-phosphate to form 1-acyl-sn-glycerol 3-phosphate (lysophosphatidic acid or LPA). Third, the enzyme 1-acyl-sn-glycerol-3-phosphate acyltransferase converts LPA into phosphatidic acid (PA or 1,2-diacyl-sn-glycerol 3-phosphate) by esterifying an acyl-group to the sn-2 position of the glycerol backbone. PA is then transferred to the inner mitochondrial membrane to continue cardiolipin synthesis. Fourth, magnesium-dependent phosphatidate cytidylyltransferase catalyzes the conversion of PA into CDP-diacylglycerol. Fifth, CDP-diacylglycerol--glycerol-3-phosphate 3-phosphatidyltransferase synthesizes phosphatidylglycerophosphate (PGP). Sixth, phosphatidylglycerophosphatase and protein-tyrosine phosphatase dephosphorylates PGP to form phosphatidylglycerol (PG). Last, cardiolipin synthase catalyzes the synthesis of cardiolipin by transferring a phosphatidyl group from a second CDP-diacylglycerol to PG. It requires a divalent metal cation cofactor.

References
PMID 3027100, PMID 3755721, PMID 3015943, PMID 1721057, PMID 16682971, PMID 16141072